Organism: Rattus norvegicus
Category: Metabolite Pathway / Metabolic
Propagated by homology from SMP0023879

Reactions among these elements
1. Dihydroxyacetone phosphate + NADH => Glycerol 3-phosphate + NAD; catalysed by Glycerol-3-phosphate dehydrogenase [NAD(+)], cytoplasmic
2. Nervonoyl-CoA + Glycerol 3-phosphate => Coenzyme A + LysoPA(24:1(15Z)/0:0); catalysed by Glycerol-3-phosphate acyltransferase (Gpat2)
3. LysoPA(24:1(15Z)/0:0) + Myristoleoyl-CoA => Coenzyme A + PA(24:1(15Z)/14:1(9Z)); catalysed by 1-Acyl-sn-glycerol-3-phosphate acyltransferase
4. PA(24:1(15Z)/14:1(9Z)) + Water => DG(24:1(15Z)/14:1(9Z)/0:0) + Phosphate; catalysed by Phosphatidate phosphatase
5. DG(24:1(15Z)/14:1(9Z)/0:0) + Clupanodonoyl-CoA => TG(24:1(15Z)/14:1(9Z)/22:5(7Z,10Z,13Z,16Z,19Z)) + Coenzyme A; catalysed by Diacylglycerol O-acyltransferase

Proteins
Glycerol-3-phosphate dehydrogenase [NAD(+)], cytoplasmic (Gpd1, Q5I0F4)

Metabolites
Clupanodonoyl-CoA; Coenzyme A; DG(24:1(15Z)/14:1(9Z)/0:0); Dihydroxyacetone phosphate; Glycerol 3-phosphate; Hydrogen Ion; LysoPA(24:1(15Z)/0:0); Myristoleoyl-CoA; NAD; NADH; Nervonoyl-CoA; PA(24:1(15Z)/14:1(9Z)); Phosphate; TG(24:1(15Z)/14:1(9Z)/22:5(7Z,10Z,13Z,16Z,19Z)); Water

Description
A triglyceride (TG, triacylglycerol, TAG, or triacylglyceride) is an ester derived from glycerol and three fatty acids. Triglycerides are the main constituents of body fat in humans and other animals, as well as vegetable fat. They are also present in the blood to enable the bidirectional transference of adipose fat and blood glucose from the liver, and are a major component of human skin oils. (Wikipedia) De novo biosynthesis of triglycerides is also known as the phosphatidic acid pathway, and it is mainly associated with the liver and adipose tissue. All membrane-localized enzymes are coloured dark green in the image. First, dihydroxyacetone phosphate (or glycerone phosphate) from glycolysis is used by the cytosolic enzyme glycerol-3-phosphate dehydrogenase [NAD(+)] to synthesize sn-glycerol 3-phosphate. Second, the mitochondrial outer membrane enzyme glycerol-3-phosphate acyltransferase esterifies an acyl-group to the sn-1 position of sn-glycerol 3-phosphate to form 1-acyl-sn-glycerol 3-phosphate (lysophosphatidic acid or LPA). The next three steps are localized to the endoplasmic reticulum membrane. The enzyme 1-acyl-sn-glycerol-3-phosphate acyltransferase converts LPA into phosphatidic acid (1,2-diacyl-sn-glycerol 3-phosphate) by esterifying an acyl-group to the sn-2 position of the glycerol backbone. Next, magnesium-dependent phosphatidate phosphatase catalyzes the conversion of phosphatidic acid into diacylglycerol. Last, the enzyme diacylglycerol O-acyltransferase synthesizes triacylglycerol from diacylglycerol and a fatty acyl-CoA.

References
PMID 15057822, PMID 22673903

Pathway: De Novo Triacylglycerol Biosynthesis TG(24:1(15Z)/14:1(9Z)/22:5(7Z,10Z,13Z,16Z,19Z)) (SMP0172674)